tarmodooiiiuuu (hongzhonglu/AlphaGEM): Transport [c, erm]
Organism: Saccharomyces cerevisiae S288C
71 reactions and 1 gene.

1. laurate transport, cytoplasm-ER membrane
   laurate [cytosol] ⇌ laurate [erm]

2. myristate transport, cytoplasm-ER membrane
   myristate [cytosol] ⇌ myristate [erm]

3. palmitate transport, cytoplasm-ER membrane
   palmitate [cytosol] ⇌ palmitate [erm]

4. palmitoleate transport, cytoplasm-ER membrane
   palmitoleate [cytosol] ⇌ palmitoleate [erm]

5. stearate transport, cytoplasm-ER membrane
   stearate [cytosol] ⇌ stearate [erm]

6. oleate transport, cytoplasm-ER membrane
   oleate [cytosol] ⇌ oleate [erm]

7. malonyl-CoA transport, cytoplasm-ER membrane
   malonyl-CoA [cytosol] ⇌ malonyl-CoA [erm]

8. lauroyl-CoA transport, cytoplasm-ER membrane
   lauroyl-CoA [cytosol] ⇌ lauroyl-CoA [erm]

9. myristoyl-CoA transport, cytoplasm-ER membrane
   myristoyl-CoA [cytosol] ⇌ myristoyl-CoA [erm]

10. palmitoyl-CoA transport, cytoplasm-ER membrane
   palmitoyl-CoA [cytosol] ⇌ palmitoyl-CoA [erm]

11. palmitoleoyl-CoA transport, cytoplasm-ER membrane
   palmitoleoyl-CoA(4-) [cytosol] ⇌ palmitoleoyl-CoA(4-) [erm]

12. stearoyl-CoA transport, cytoplasm-ER membrane
   stearoyl-CoA [cytosol] ⇌ stearoyl-CoA [erm]

13. oleoyl-CoA transport, cytoplasm-ER membrane
   oleoyl-CoA [cytosol] ⇌ oleoyl-CoA [erm]

14. icosanoyl-CoA transport, cytoplasm-ER membrane
   icosanoyl-CoA [cytosol] ⇌ icosanoyl-CoA [erm]

15. docosanoyl-CoA transport, cytoplasm-ER membrane
   docosanoyl-CoA [cytosol] ⇌ docosanoyl-CoA [erm]

16. tetracosanoyl-CoA transport, cytoplasm-ER membrane
   tetracosanoyl-CoA [cytosol] ⇌ tetracosanoyl-CoA [erm]

17. hexacosanoyl-CoA transport, cytoplasm-ER membrane
   hexacosanoyl-CoA [cytosol] ⇌ hexacosanoyl-CoA [erm]

18. H+ transport, cytoplasm-ER membrane
   H+ [cytosol] ⇌ H+ [erm]

19. CO2 transport, cytoplasm-ER membrane
   carbon dioxide [cytosol] ⇌ carbon dioxide [erm]

20. coenzyme A transport, cytoplasm-ER membrane
   coenzyme A [cytosol] ⇌ coenzyme A [erm]

21. NADPH transport, cytoplasm-ER membrane
   NADPH [cytosol] ⇌ NADPH [erm]

22. NADP(+) transport, cytoplasm-ER membrane
   NADP(+) [cytosol] ⇌ NADP(+) [erm]

23. O2 transport, cytoplasm-ER membrane
   oxygen [cytosol] ⇌ oxygen [erm]

24. NADH transport, cytoplasm-ER membrane
   NADH [cytosol] ⇌ NADH [erm]

25. NAD transport, cytoplasm-ER membrane
   NAD [cytosol] ⇌ NAD [erm]

26. glycerol 3-phosphate transport, cytoplasm-ER membrane
   glycerol 3-phosphate [cytosol] ⇌ glycerol 3-phosphate [erm]

27. dihydroxyacetone phosphate transport, cytoplasm-ER membrane
   dihydroxyacetone phosphate [cytosol] ⇌ dihydroxyacetone phosphate [erm]

28. diphosphate transport, cytoplasm-ER membrane
   diphosphate [cytosol] ⇌ diphosphate [erm]

29. phosphate transport, cytoplasm-ER membrane
   phosphate [cytosol] ⇌ phosphate [erm]

30. CTP transport, cytoplasm-ER membrane
   CTP [cytosol] ⇌ CTP [erm]

31. CDP transport, cytoplasm-ER membrane
   CDP [cytosol] ⇌ CDP [erm]

32. CMP transport, cytoplasm-ER membrane
   CMP [cytosol] ⇌ CMP [erm]

33. CDP-ethanolamine transport, cytoplasm-ER membrane
   CDP-ethanolamine [cytosol] ⇌ CDP-ethanolamine [erm]

34. CDP-choline transport, cytoplasm-ER membrane
   CDP-choline [cytosol] ⇌ CDP-choline [erm]

35. ATP transport, cytoplasm-ER membrane
   ATP [cytosol] ⇌ ATP [erm]

36. AMP transport, cytoplasm-ER membrane
   AMP [cytosol] ⇌ AMP [erm]

37. L-serine transport, cytoplasm-ER membrane
   L-serine [cytosol] ⇌ L-serine [erm]
   Genes: P40901

38. myo-inositol transport, cytoplasm-ER membrane
   myo-inositol [cytosol] ⇌ myo-inositol [erm]

39. S-adenosyl-L-methionine transport, cytoplasm-ER membrane
   S-adenosyl-L-methionine [cytosol] ⇌ S-adenosyl-L-methionine [erm]

40. S-adenosyl-L-homocysteine transport, cytoplasm-ER membrane
   S-adenosyl-L-homocysteine [cytosol] ⇌ S-adenosyl-L-homocysteine [erm]

41. episterol transport, cytoplasm-ER membrane
   episterol [cytosol] ⇌ episterol [erm]

42. fecosterol transport, cytoplasm-ER membrane
   fecosterol [cytosol] ⇌ fecosterol [erm]

43. lanosterol transport, cytoplasm-ER membrane
   lanosterol [cytosol] ⇌ lanosterol [erm]

44. ergosterol transport, cytoplasm-ER membrane
   ergosterol [cytosol] ⇌ ergosterol [erm]

45. zymosterol transport, cytoplasm-ER membrane
   zymosterol [cytosol] ⇌ zymosterol [erm]

46. diglyceride (1-16:0, 2-16:1) transport, cytoplasm-ER membrane
   diglyceride (1-16:0, 2-16:1) [cytosol] ⇌ diglyceride (1-16:0, 2-16:1) [erm]

47. diglyceride (1-16:1, 2-16:1) transport, cytoplasm-ER membrane
   diglyceride (1-16:1, 2-16:1) [cytosol] ⇌ diglyceride (1-16:1, 2-16:1) [erm]

48. diglyceride (1-18:0, 2-16:1) transport, cytoplasm-ER membrane
   diglyceride (1-18:0, 2-16:1) [cytosol] ⇌ diglyceride (1-18:0, 2-16:1) [erm]

49. diglyceride (1-18:1, 2-16:1) transport, cytoplasm-ER membrane
   diglyceride (1-18:1, 2-16:1) [cytosol] ⇌ diglyceride (1-18:1, 2-16:1) [erm]

50. diglyceride (1-16:0, 2-18:1) transport, cytoplasm-ER membrane
   diglyceride (1-16:0, 2-18:1) [cytosol] ⇌ diglyceride (1-16:0, 2-18:1) [erm]

51. diglyceride (1-16:1, 2-18:1) transport, cytoplasm-ER membrane
   diglyceride (1-16:1, 2-18:1) [cytosol] ⇌ diglyceride (1-16:1, 2-18:1) [erm]

52. diglyceride (1-18:0, 2-18:1) transport, cytoplasm-ER membrane
   diglyceride (1-18:0, 2-18:1) [cytosol] ⇌ diglyceride (1-18:0, 2-18:1) [erm]

53. diglyceride (1-18:1, 2-18:1) transport, cytoplasm-ER membrane
   diglyceride (1-18:1, 2-18:1) [cytosol] ⇌ diglyceride (1-18:1, 2-18:1) [erm]

54. 1-phosphatidyl-1D-myo-inositol (1-16:0, 2-16:1) transport, cytoplasm-ER membrane
   1-phosphatidyl-1D-myo-inositol (1-16:0, 2-16:1) [cytosol] ⇌ 1-phosphatidyl-1D-myo-inositol (1-16:0, 2-16:1) [erm]

55. 1-phosphatidyl-1D-myo-inositol (1-16:1, 2-16:1) transport, cytoplasm-ER membrane
   1-phosphatidyl-1D-myo-inositol (1-16:1, 2-16:1) [cytosol] ⇌ 1-phosphatidyl-1D-myo-inositol (1-16:1, 2-16:1) [erm]

56. 1-phosphatidyl-1D-myo-inositol (1-18:0, 2-16:1) transport, cytoplasm-ER membrane
   1-phosphatidyl-1D-myo-inositol (1-18:0, 2-16:1) [cytosol] ⇌ 1-phosphatidyl-1D-myo-inositol (1-18:0, 2-16:1) [erm]

57. 1-phosphatidyl-1D-myo-inositol (1-18:1, 2-16:1) transport, cytoplasm-ER membrane
   1-phosphatidyl-1D-myo-inositol (1-18:1, 2-16:1) [cytosol] ⇌ 1-phosphatidyl-1D-myo-inositol (1-18:1, 2-16:1) [erm]

58. 1-phosphatidyl-1D-myo-inositol (1-16:0, 2-18:1) transport, cytoplasm-ER membrane
   1-phosphatidyl-1D-myo-inositol (1-16:0, 2-18:1) [cytosol] ⇌ 1-phosphatidyl-1D-myo-inositol (1-16:0, 2-18:1) [erm]

59. 1-phosphatidyl-1D-myo-inositol (1-16:1, 2-18:1) transport, cytoplasm-ER membrane
   1-phosphatidyl-1D-myo-inositol (1-16:1, 2-18:1) [cytosol] ⇌ 1-phosphatidyl-1D-myo-inositol (1-16:1, 2-18:1) [erm]

60. 1-phosphatidyl-1D-myo-inositol (1-18:0, 2-18:1) transport, cytoplasm-ER membrane
   1-phosphatidyl-1D-myo-inositol (1-18:0, 2-18:1) [cytosol] ⇌ 1-phosphatidyl-1D-myo-inositol (1-18:0, 2-18:1) [erm]

61. 1-phosphatidyl-1D-myo-inositol (1-18:1, 2-18:1) transport, cytoplasm-ER membrane
   1-phosphatidyl-1D-myo-inositol (1-18:1, 2-18:1) [cytosol] ⇌ 1-phosphatidyl-1D-myo-inositol (1-18:1, 2-18:1) [erm]

62. sn-glycero-3-phosphocholine transport, ER membrane-cytoplasm
   sn-glycero-3-phosphocholine [erm] ⇌ sn-glycero-3-phosphocholine [cytosol]

63. ergosterol ester transport, ER membrane-cytoplasm
   ergosterol ester backbone [erm] ⇌ ergosterol ester backbone [cytosol]
   Note: pseudo-reaction part of the SLIMEr formalism (PR #112); units in mg/gDWh

64. phosphatidyl-L-serine transport, ER membrane-cytoplasm
   phosphatidyl-L-serine backbone [erm] ⇌ phosphatidyl-L-serine backbone [cytosol]
   Note: pseudo-reaction part of the SLIMEr formalism (PR #112); units in mg/gDWh

65. phosphatidylcholine transport, ER membrane-cytoplasm
   phosphatidylcholine backbone [erm] ⇌ phosphatidylcholine backbone [cytosol]
   Note: pseudo-reaction part of the SLIMEr formalism (PR #112); units in mg/gDWh

66. phosphatidylethanolamine transport, ER membrane-cytoplasm
   phosphatidylethanolamine backbone [erm] ⇌ phosphatidylethanolamine backbone [cytosol]
   Note: pseudo-reaction part of the SLIMEr formalism (PR #112); units in mg/gDWh

67. triglyceride transport, ER membrane-cytoplasm
   triglyceride backbone [erm] ⇌ triglyceride backbone [cytosol]
   Note: pseudo-reaction part of the SLIMEr formalism (PR #112); units in mg/gDWh

68. phosphatidate transport
   phosphatidate backbone [erm] → phosphatidate backbone [cytosol]
   Note: pseudo-reaction part of the SLIMEr formalism (PR #112); units in mg/gDWh

69. diglyceride transport
   diglyceride backbone [erm] → diglyceride backbone [cytosol]
   Note: pseudo-reaction part of the SLIMEr formalism (PR #112); units in mg/gDWh

70. sn-2-acyl-1-lysophosphatidylinositol transport
   sn-2-acyl-1-lysophosphatidylinositol backbone [erm] → sn-2-acyl-1-lysophosphatidylinositol backbone [cytosol]
   Note: pseudo-reaction part of the SLIMEr formalism (PR #112); units in mg/gDWh

71. ATP transport, EC 2.7.4.6
   ATP [cytosol] + ADP [erm] ⇌ ADP [cytosol] + ATP [erm]
   Note: added after Gapfilling (PR #185); rhea:34999; unknown transporter